Methane metabolism in Gemella morbillorum
Subsystem of 29391.22 (emmamglass/Bacterial_Pathogens_GENRE_Database), a genome-scale metabolic model of Gemella morbillorum. It holds 6 reactions and 7 genes.
The model file names no subsystems; reactions are grouped by the subsystem or pathway that their identifiers have in BiGG, VMH, KEGG or MetaCyc, so a group may be only a fragment of its pathway.
Identifiers like gmo:NCTC11323_00596 are KEGG genes, often of other species, which seem to stand in for this genome's matching genes.

reaction | equation | compartment | EC | gene rule | PMID
rxn15964_c: 5,10-methylenetetrahydromethanopterin:glycine hydroxymethyltransferase | H4MPT + L-Serine ⇌ 5,10-Methylenetetrahydromethanopterin + H2O + Glycine | cytosol | 2.1.2.-, 2.1.2.1 | gmo:NCTC11323_00596 or fnc:HMPREF0946_01282 | -
rxn31335_c: Fructose-Bisphosphate Aldolase, Putative | Glycerone-phosphate + Glyceraldehyde3-phosphate ⇌ D-fructose-1,6-bisphosphate | cytosol | 4.1.2.13 | gmo:NCTC11323_00946 | -
rxn31218_c: Fructose-1,6-Bisphosphatase, Putative / D-Fructose-1,6-Bisphosphate 1-Phosphohydrolase, Putative / Fbpase, Putative | H2O + D-fructose-1,6-bisphosphate ⇌ Phosphate + D-fructose-6-phosphate | cytosol | 3.1.3.11 | gmo:NCTC11323_00562 | -
rxn34257_c: Phosphofructokinase | ATP + D-fructose-6-phosphate ⇌ ADP + H+ + D-fructose-1,6-bisphosphate | cytosol | 2.7.1.11 | gmo:NCTC11323_01617 | -
rxn16234_c: GTP:2-phospho-L-lactate guanylyltransferase | (2S)-2-(phosphonatooxy)propanoate + GTP ⇌ PPi + lactyl-(2)-diphospho-(5')-guanosine | cytosol | 2.7.7.68 | mvu:Metvu_0088 | -
rxn16235_c: (2S)-Lactyl-2-Diphospho-5'-Guanosine:7,8-Didemethyl-8-Hydroxy-5-Deazariboflavin Lactylphosphotransferase | 7,8-didemethyl-8-hydroxy-5-deazariboflavin + lactyl-(2)-diphospho-(5')-guanosine → 10-[(2S,3S,4R)-5-{[(1S)-1-carboxylatoethyl phosphonato]oxy}-2,3,4-trihydroxypentyl]-8-hydroxy- 2,4-dioxo-2H,3H,4H,10H-pyrimido[4,5-b]quinolin-3-ide + H+ + GMP | cytosol | 2.7.8.28 | gah:GAH_01892 | -

Genes: gmo:NCTC11323_00596, fnc:HMPREF0946_01282, gah:GAH_01892, gmo:NCTC11323_00562, gmo:NCTC11323_00946, gmo:NCTC11323_01617, mvu:Metvu_0088